One subsystem of Path2Models BMID000000142235, a genome-scale metabolic model of Escherichia coli (strain B / BL21-DE3): 5 reactions and 6 genes.
The model assigns no subsystems; reactions are grouped by the KEGG pathway of their KEGG reaction, so a group may be only a fragment of its pathway. Arrows are two-way because the pipeline did not curate directions.

reaction | equation | compartment | EC | gene rule | PMID
D-glyceraldehyde-3-phosphate aldose-ketose-isomerase | glycerone phosphate <-> D-glyceraldehyde 3-phosphate | intracellular | 5.3.1.1 | B21_03753 or MetaCyc_GIYE_3840_MONOMER | -
1D-myo-Inositol 3-phosphate phosphohydrolase | H2O + 1D-myo-inositol 3-phosphate(2-) <-> myo-inositol + phosphate | intracellular | 3.1.3.25 | B21_02389 | -
1D-myo-Inositol 4-phosphate phosphohydrolase | H2O + 1D-myo-inositol 4-phosphate(2-) <-> myo-inositol + phosphate | intracellular | 3.1.3.25 | B21_02389 or MetaCyc_GIYE_2432_MONOMER | -
1D-myo-Inositol 1-phosphate phosphohydrolase | H2O + 1D-myo-inositol 1-phosphate(2-) <-> myo-inositol + phosphate | intracellular | 3.1.3.25 | B21_02389 or MetaCyc_GIYE_2432_MONOMER | -
myo-inositol-hexakisphosphate 4-phosphohydrolase | H2O + 1D-myo-inositol hexakisphosphate <-> 1D-myo-inositol 1,2,3,5,6-pentakisphosphate(10-) + phosphate | intracellular | 3.1.3.26, 3.1.3.62 | B21_00990 or MetaCyc_GIYE_1015_MONOMER | -

Genes: B21_03753, MetaCyc_GIYE_3840_MONOMER, B21_02389, B21_00990, MetaCyc_GIYE_1015_MONOMER, MetaCyc_GIYE_2432_MONOMER

Subsystem: Inositol phosphate metabolism